AGORA2 Staphylococcus aureus A9765: Vitamin B6 metabolism
Organism: Staphylococcus aureus A9765
3 reactions and 4 genes.

1. 4-Hydroxy-L-threonine synthase, EC 4.2.3.1
   H2O + O-Phospho-4-hydroxy-L-threonine -> 4-Hydroxy-L-threonine + phosphate  (cytosol)
   Genes: SAPG_RS08075

2. Erythronate 4-phosphate (4per) dehydrogenase, EC 1.1.1.290
   4-Phospho-D-erythronate + NAD+ <-> H+ + NADH + 2-Oxo-3-hydroxy-4-phosphobutanoate  (cytosol)
   Genes: 553594.3.1820_4.peg

3. Pyridoxine biosynthesis glutamine amidotransferase, EC 2.4.2.-
   Glyceraldehyde 3-phosphate + L-glutamine + D-ribulose 5-phosphate(2-) -> L-glutamate + 3 H2O + H+ + phosphate + Pyridoxal 5-phosphate  (cytosol)
   Genes: SAPG_RS14360 or SAPG_RS14355

Genes: SAPG_RS08075, 553594.3.1820_4.peg, SAPG_RS14360, SAPG_RS14355